One subsystem of bin16.mdl (vicru93/Community-scale-metabolic-modelling-in-AD), a genome-scale metabolic model of an organism or community that the file does not name: 9 reactions and 23 genes.
The model file names no subsystems; reactions are grouped by the subsystem or pathway that their identifiers have in BiGG, VMH, KEGG or MetaCyc, so a group may be only a fragment of its pathway.

reaction | equation | compartment | EC | gene rule | PMID
Trehalose-6-phosphate phosphohydrolase | H2O + Trehalose 6-phosphate => Phosphate + TRHL | cytosol | 3.1.3.12 | bin16_IDBA_re-assembly_contigs.fa_assembly.RAST.CDS.2058 | -
alpha,alpha-Trehalose:orthophosphate beta-D-glucosyltransferase | Phosphate + TRHL <=> D-Glucose + beta-D-Glucose 1-phosphate | cytosol | 2.4.1.64 | bin16_IDBA_re-assembly_contigs.fa_assembly.RAST.CDS.2073_mRNA and bin16_IDBA_re-assembly_contigs.fa_assembly.RAST.CDS.2073 | -
Maltose:phosphate 1-beta-D-glucosyltransferase | Phosphate + Maltose <=> D-Glucose + beta-D-Glucose 1-phosphate | cytosol | 2.4.1.8 | bin16_IDBA_re-assembly_contigs.fa_assembly.RAST.CDS.2073_mRNA and bin16_IDBA_re-assembly_contigs.fa_assembly.RAST.CDS.2073 | -
Maltodextrin glucosidase (maltotriose) | H2O + Amylotriose <=> D-Glucose + Maltose | cytosol | 3.2.1.20, 2.4.1.8 | bin16_IDBA_re-assembly_contigs.fa_assembly.RAST.CDS.257 and bin16_IDBA_re-assembly_contigs.fa_assembly.RAST.CDS.257_mRNA | -
cellobiose:phosphate alpha-D-glucosyltransferase | Phosphate + CELB <=> D-Glucose + Glucose-1-phosphate | cytosol | 2.4.1.20 | bin16_IDBA_re-assembly_contigs.fa_assembly.RAST.CDS.1418_mRNA and bin16_IDBA_re-assembly_contigs.fa_assembly.RAST.CDS.521_mRNA and bin16_IDBA_re-assembly_contigs.fa_assembly.RAST.CDS.1418 and bin16_IDBA_re-assembly_contigs.fa_assembly.RAST.CDS.521 | -
maltose glucohydrolase | H2O + Maltose => 2 D-Glucose | cytosol | 3.2.1.20 | (bin16_IDBA_re-assembly_contigs.fa_assembly.RAST.CDS.963_mRNA and bin16_IDBA_re-assembly_contigs.fa_assembly.RAST.CDS.963) or (bin16_IDBA_re-assembly_contigs.fa_assembly.RAST.CDS.257 and bin16_IDBA_re-assembly_contigs.fa_assembly.RAST.CDS.257_mRNA) | -
beta-D-Glucose 1-phosphate 1,6-phosphomutase | beta-D-Glucose 1-phosphate <=> beta-D-Glucose 6-phosphate | cytosol | 5.4.2.6 | bin16_IDBA_re-assembly_contigs.fa_assembly.RAST.CDS.307 and bin16_IDBA_re-assembly_contigs.fa_assembly.RAST.CDS.307_mRNA | -
UDP-D-glucuronate carboxy-lyase (UDP-D-xylose-forming) | H+ + UDPglucuronate => CO2 + UDP-xylose | cytosol | 4.1.1.35 | bin16_IDBA_re-assembly_contigs.fa_assembly.RAST.CDS.749_mRNA and bin16_IDBA_re-assembly_contigs.fa_assembly.RAST.CDS.749 | -
cellobiose glucohydrolase | H2O + CELB => 2 D-Glucose | cytosol | 3.2.1.74, 3.2.1.21 | bin16_IDBA_re-assembly_contigs.fa_assembly.RAST.CDS.429 and bin16_IDBA_re-assembly_contigs.fa_assembly.RAST.CDS.1770 and bin16_IDBA_re-assembly_contigs.fa_assembly.RAST.CDS.429_mRNA and bin16_IDBA_re-assembly_contigs.fa_assembly.RAST.CDS.709 and bin16_IDBA_re-assembly_contigs.fa_assembly.RAST.CDS.1770_mRNA and bin16_IDBA_re-assembly_contigs.fa_assembly.RAST.CDS.970 and bin16_IDBA_re-assembly_contigs.fa_assembly.RAST.CDS.709_mRNA and bin16_IDBA_re-assembly_contigs.fa_assembly.RAST.CDS.970_mRNA | -

Genes: bin16_IDBA_re-assembly_contigs.fa_assembly.RAST.CDS.963_mRNA, bin16_IDBA_re-assembly_contigs.fa_assembly.RAST.CDS.963, bin16_IDBA_re-assembly_contigs.fa_assembly.RAST.CDS.257, bin16_IDBA_re-assembly_contigs.fa_assembly.RAST.CDS.257_mRNA, bin16_IDBA_re-assembly_contigs.fa_assembly.RAST.CDS.2073_mRNA, bin16_IDBA_re-assembly_contigs.fa_assembly.RAST.CDS.2073, bin16_IDBA_re-assembly_contigs.fa_assembly.RAST.CDS.2058, bin16_IDBA_re-assembly_contigs.fa_assembly.RAST.CDS.307, bin16_IDBA_re-assembly_contigs.fa_assembly.RAST.CDS.307_mRNA, bin16_IDBA_re-assembly_contigs.fa_assembly.RAST.CDS.749_mRNA, bin16_IDBA_re-assembly_contigs.fa_assembly.RAST.CDS.749, bin16_IDBA_re-assembly_contigs.fa_assembly.RAST.CDS.429, bin16_IDBA_re-assembly_contigs.fa_assembly.RAST.CDS.1770, bin16_IDBA_re-assembly_contigs.fa_assembly.RAST.CDS.429_mRNA, bin16_IDBA_re-assembly_contigs.fa_assembly.RAST.CDS.709, bin16_IDBA_re-assembly_contigs.fa_assembly.RAST.CDS.1770_mRNA, bin16_IDBA_re-assembly_contigs.fa_assembly.RAST.CDS.970, bin16_IDBA_re-assembly_contigs.fa_assembly.RAST.CDS.709_mRNA, bin16_IDBA_re-assembly_contigs.fa_assembly.RAST.CDS.970_mRNA, bin16_IDBA_re-assembly_contigs.fa_assembly.RAST.CDS.1418_mRNA, bin16_IDBA_re-assembly_contigs.fa_assembly.RAST.CDS.521_mRNA, bin16_IDBA_re-assembly_contigs.fa_assembly.RAST.CDS.1418, bin16_IDBA_re-assembly_contigs.fa_assembly.RAST.CDS.521

Subsystem: Starch and sucrose metabolism